One subsystem of SRR9219989.asm1 (Gibbons-Lab/2021_microbiome_course_data), a genome-scale metabolic model of an organism or community that the file does not name: 282 reactions and 14 genes (part 1 of 2).
The model file names no subsystems; reactions are grouped by the subsystem or pathway that their identifiers have in BiGG, VMH, KEGG or MetaCyc, so a group may be only a fragment of its pathway.

- (R)-Propane-1,2-diol [extracellular space] ⇌ (R)-Propane-1,2-diol [periplasm]. (R)-Propane-1,2-diol transport via diffusion (extracellular to periplasm), encoded by k141_149_27 or k141_270_40 or k141_29_101 or k141_98_69.
- (S)-Propane-1,2-diol [extracellular space] ⇌ (S)-Propane-1,2-diol [periplasm]. (S)-Propane-1,2-diol transport via diffusion (extracellular to periplasm), encoded by k141_149_27 or k141_270_40 or k141_29_101 or k141_98_69.
- 2',3'-Cyclic AMP [extracellular space] ⇌ 2',3'-Cyclic AMP [periplasm]. 23cAMP transport via diffusion (extracellular to periplasm), encoded by k141_149_27 or k141_192_337 or k141_270_40 or k141_29_101 or k141_98_69.
- 2',3'-Cyclic CMP [extracellular space] ⇌ 2',3'-Cyclic CMP [periplasm]. 23cCMP transport via diffusion (extracellular to periplasm), encoded by k141_149_27 or k141_192_337 or k141_270_40 or k141_29_101 or k141_98_69.
- 2',3'-Cyclic GMP [extracellular space] ⇌ 2',3'-Cyclic GMP [periplasm]. 23cGMP transport via diffusion (extracellular to periplasm), encoded by k141_149_27 or k141_192_337 or k141_270_40 or k141_29_101 or k141_98_69.
- 2',3'-Cyclic UMP [extracellular space] ⇌ 2',3'-Cyclic UMP [periplasm]. 23cUMP transport via diffusion (extracellular to periplasm), encoded by k141_149_27 or k141_192_337 or k141_270_40 or k141_29_101 or k141_98_69.
- 2,3-diaminopropionate [extracellular space] ⇌ 2,3-diaminopropionate [periplasm]. 2,3-diaminopropionate transport via diffusion, encoded by k141_149_27 or k141_192_337 or k141_270_40 or k141_29_101 or k141_98_69.
- Meso-2,6-Diaminoheptanedioate [extracellular space] ⇌ Meso-2,6-Diaminoheptanedioate [periplasm]. Meso-2,6-Diaminoheptanedioate transport via diffusion (extracellular to periplasm), encoded by k141_149_27 or k141_192_337 or k141_270_40 or k141_29_101 or k141_98_69.
- D-Glycerate 2-phosphate [extracellular space] ⇌ D-Glycerate 2-phosphate [periplasm]. D Glycerate 2 phosphate transport via diffusion extracellular to periplasm, encoded by k141_149_27 or k141_270_40 or k141_29_101 or k141_98_69.
- 3,4-Dihydroxyphenylacetaldehyde [extracellular space] ⇌ 3,4-Dihydroxyphenylacetaldehyde [periplasm]. Dihydroxyphenylacetaldehyde transport via diffusion (extracellular to periplasm), encoded by k141_149_27 or k141_192_337 or k141_270_40 or k141_29_101 or k141_98_69.
- 3 AMP [extracellular space] ⇌ 3 AMP [periplasm]. 3AMP transport via diffusion (extracellular to periplasm), encoded by k141_149_27 or k141_192_337 or k141_270_40 or k141_29_101 or k141_98_69.
- 3 CMP [extracellular space] ⇌ 3 CMP [periplasm]. 3CMP transport via diffusion (extracellular to periplasm), encoded by k141_149_27 or k141_192_337 or k141_270_40 or k141_29_101 or k141_98_69.
- Guanosine 3 phosphate [extracellular space] ⇌ Guanosine 3 phosphate [periplasm]. 3GMP transport via diffusion (extracellular to periplasm), encoded by k141_149_27 or k141_192_337 or k141_270_40 or k141_29_101 or k141_98_69.
- L-alanine-D-glutamate-meso-2,6-diaminoheptanedioate [extracellular space] ⇌ L-alanine-D-glutamate-meso-2,6-diaminoheptanedioate [periplasm]. LalaDgluMdap (tripeptide) transport via diffusion (extracellular to periplasm), encoded by k141_149_27 or k141_192_337 or k141_270_40 or k141_29_101 or k141_98_69.
- 3-Phospho-D-glycerate [extracellular space] ⇌ 3-Phospho-D-glycerate [periplasm]. 3 Phospho D glycerate transport via diffusion extracellular to periplasm, encoded by k141_149_27 or k141_270_40 or k141_29_101 or k141_98_69.
- 3 UMP [extracellular space] ⇌ 3 UMP [periplasm]. 3UMP transport via diffusion (extracellular to periplasm), encoded by k141_149_27 or k141_192_337 or k141_270_40 or k141_29_101 or k141_98_69.
- 3 Hydroxyphenylacetic acid C8H8O3 [extracellular space] ⇌ 3 Hydroxyphenylacetic acid C8H8O3 [periplasm]. 3 hydroxyphenylacetic acid transport via diffusion extracellular to periplasm, encoded by k141_149_27 or k141_270_40 or k141_29_101 or k141_98_69.
- 4-Hydroxyphenylacetaldehyde [extracellular space] ⇌ 4-Hydroxyphenylacetaldehyde [periplasm]. 4-hydroxyphenylacetaldehyde transport via diffusion (extracellular to periplasm), encoded by k141_149_27 or k141_192_337 or k141_270_40 or k141_29_101 or k141_98_69.
- L-alanine-D-glutamate-meso-2,6-diaminoheptanedioate-D-alanine [extracellular space] ⇌ L-alanine-D-glutamate-meso-2,6-diaminoheptanedioate-D-alanine [periplasm]. LalaDgluMdapDala (pentapeptide) transport via diffusion (extracellular to periplasm), encoded by k141_149_27 or k141_192_337 or k141_270_40 or k141_29_101 or k141_98_69.
- 4 Hydroxyphenylacetic acid C8H8O3 [extracellular space] ⇌ 4 Hydroxyphenylacetic acid C8H8O3 [periplasm]. 4 hydroxyphenylacetate transport via diffusion extracellular to periplasm, encoded by k141_149_27 or k141_270_40 or k141_29_101 or k141_98_69.
- 5-Dehydro-D-gluconate [extracellular space] ⇌ 5-Dehydro-D-gluconate [periplasm]. 5-Dehydro-D-gluconate transport via diffusion (extracellular to periplasm), encoded by k141_149_27 or k141_192_337 or k141_270_40 or k141_29_101 or k141_98_69.
- 5-Methylthio-D-ribose [extracellular space] ⇌ 5-Methylthio-D-ribose [periplasm]. 5-Methylthio-D-ribose transport via proton diffusion (extracellular to periplasm), encoded by k141_149_27 or k141_270_40 or k141_29_101 or k141_98_69.
- 4-Aminobutanoate [extracellular space] ⇌ 4-Aminobutanoate [periplasm]. 4-aminobutyrate transport via diffusion (extracellular to periplasm), encoded by k141_149_27 or k141_192_337 or k141_270_40 or k141_29_101 or k141_98_69.
- Acetoacetate [extracellular space] ⇌ Acetoacetate [periplasm]. Acetoacetate transport via diffusion (extracellular to periplasm), encoded by k141_149_27 or k141_270_40 or k141_29_101 or k141_98_69.
- Acetaldehyde [extracellular space] ⇌ Acetaldehyde [periplasm]. Acetaldehyde transport via diffusion (extracellular to periplasm), encoded by k141_149_27 or k141_192_337 or k141_270_40 or k141_29_101 or k141_98_69.
- N-Acetyl-D-galactosamine 1-phosphate [extracellular space] ⇌ N-Acetyl-D-galactosamine 1-phosphate [periplasm]. N-acetyl-D-galactosamine 1-phosphate transport via diffusion (extracellular to periplasm), encoded by k141_149_27 or k141_192_337 or k141_270_40 or k141_29_101 or k141_98_69.
- N-Acetyl-D-galactosamine [extracellular space] ⇌ N-Acetyl-D-galactosamine [periplasm]. N-acetyl-D-galactosamine transport via diffusion (extracellular to periplasm), encoded by k141_149_27 or k141_192_337 or k141_270_40 or k141_29_101 or k141_98_69.
- N-Acetyl-D-glucosamine 1-phosphate [extracellular space] ⇌ N-Acetyl-D-glucosamine 1-phosphate [periplasm]. N-acetyl-D-glucosamine 1-phosphate transport via diffusion (extracellular to periplasm), encoded by k141_149_27 or k141_192_337 or k141_270_40 or k141_29_101 or k141_98_69.
- N-Acetyl-D-glucosamine [extracellular space] ⇌ N-Acetyl-D-glucosamine [periplasm]. N-Acetyl-D-glucosamine transport via diffusion (extracellular to periplasm), encoded by k141_149_27 or k141_192_337 or k141_270_40 or k141_29_101 or k141_98_69.
- N-Acetyl-D-mannosamine [extracellular space] ⇌ N-Acetyl-D-mannosamine [periplasm]. N-acetyl-D-mannosamine transport via diffusion (extracellular to periplasm), encoded by k141_149_27 or k141_192_337 or k141_270_40 or k141_29_101 or k141_98_69.
- N-Acetylmuramate [extracellular space] → N-Acetylmuramate [periplasm]. N-acetylmuramate transport via diffusion (extracellular to periplasm), encoded by k141_149_27 or k141_192_337 or k141_270_40 or k141_29_101 or k141_98_69.
- Cis-Aconitate [extracellular space] ⇌ Cis-Aconitate [periplasm]. Cisaconitat transport via diffusion extracellular to periplasm, encoded by k141_149_27 or k141_270_40 or k141_29_101 or k141_98_69.
- O-Acetyl-L-serine [extracellular space] ⇌ O-Acetyl-L-serine [periplasm]. O-Acetyl-L-serine transport via diffusion (extracellular to periplasm), encoded by k141_149_27 or k141_192_337 or k141_270_40 or k141_29_101 or k141_98_69.
- Acetate [extracellular space] ⇌ Acetate [periplasm]. Acetate transport via diffusion (extracellular to periplasm), encoded by k141_149_27 or k141_192_337 or k141_270_40 or k141_29_101 or k141_98_69.
- Adenine [extracellular space] ⇌ Adenine [periplasm]. Adenine transport via diffusion (extracellular to periplasm), encoded by k141_149_27 or k141_192_337 or k141_270_40 or k141_29_101 or k141_98_69.
- 2-Aminoethylphosphonate [extracellular space] ⇌ 2-Aminoethylphosphonate [periplasm]. AEP transport via diffusion extracellular to periplasm, encoded by k141_149_27 or k141_270_40 or k141_29_101 or k141_98_69.
- Agmatine [extracellular space] ⇌ Agmatine [periplasm]. Agmatine transport via diffusion (extracellular to periplasm), encoded by k141_149_27 or k141_192_337 or k141_270_40 or k141_29_101 or k141_98_69.
- Aminoimidazole-riboside [extracellular space] ⇌ Aminoimidazole-riboside [periplasm]. Aminoimidazole riboside transport via diffusion extracellular to periplasm, encoded by k141_149_27 or k141_270_40 or k141_29_101 or k141_98_69.
- 2-Oxoglutarate [extracellular space] ⇌ 2-Oxoglutarate [periplasm]. Alpha-ketoglutarate transport via diffusion (extracellular to periplasm), encoded by k141_149_27 or k141_192_337 or k141_270_40 or k141_29_101 or k141_98_69.
- D-Alanyl-D-alanine [extracellular space] ⇌ D-Alanyl-D-alanine [periplasm]. D-alanyl-D-alanine (DalaDala) transport via diffusion (extracellular to periplasm), encoded by k141_149_27 or k141_192_337 or k141_270_40 or k141_29_101 or k141_98_69.
- L-Alanine [extracellular space] ⇌ L-Alanine [periplasm]. L-alanine transport via diffusion (extracellular to periplasm), encoded by k141_149_27 or k141_192_337 or k141_270_40 or k141_29_101 or k141_98_69.
- Allantoin [extracellular space] ⇌ Allantoin [periplasm]. Allantoin transport via diffusion (extracellular to periplasm), encoded by k141_149_27 or k141_270_40 or k141_29_101 or k141_98_69.
- D-Allose [extracellular space] ⇌ D-Allose [periplasm]. Allose transport via diffusion (extracellular to periplasm), encoded by k141_149_27 or k141_192_337 or k141_270_40 or k141_29_101 or k141_98_69.
- AMP [extracellular space] ⇌ AMP [periplasm]. AMP transport via diffusion (extracellular to periplasm), encoded by k141_149_27 or k141_192_337 or k141_270_40 or k141_29_101 or k141_98_69.
- N-Acetyl-D-glucosamine(anhydrous)N-Acetylmuramic acid [extracellular space] ⇌ N-Acetyl-D-glucosamine(anhydrous)N-Acetylmuramic acid [periplasm]. GlcNAc-anhMurNAc transport via diffusion (extracellular to periplasm), encoded by k141_149_27 or k141_192_337 or k141_270_40 or k141_29_101 or k141_98_69.
- Arbutin [extracellular space] → Arbutin [periplasm]. Arbutin transport via diffusion (extracellular to periplasm), encoded by k141_149_27 or k141_270_40 or k141_29_101 or k141_98_69.
- L-Arabinose [extracellular space] ⇌ L-Arabinose [periplasm]. L-arabinose transport via diffusion (extracellular to periplasm), encoded by k141_149_27 or k141_192_337 or k141_270_40 or k141_29_101 or k141_98_69.
- L-Arginine [extracellular space] ⇌ L-Arginine [periplasm]. L-arginine transport via diffusion (extracellular to periplasm), encoded by k141_149_27 or k141_192_337 or k141_270_40 or k141_29_101 or k141_98_69.
- L-Ascorbate [extracellular space] ⇌ L-Ascorbate [periplasm]. L-ascorbate transport via diffusion (extracellular to periplasm), encoded by k141_149_27 or k141_192_337 or k141_270_40 or k141_29_101 or k141_98_69.
- L-Asparagine [extracellular space] ⇌ L-Asparagine [periplasm]. L-asparagine transport via diffusion (extracellular to periplasm), encoded by k141_149_27 or k141_192_337 or k141_270_40 or k141_29_101 or k141_98_69.
- Arsenite [extracellular space] ⇌ Arsenite [periplasm]. Arsenite transport via diffusion (extracellular to periplasm), encoded by k141_149_27 or k141_192_337 or k141_270_40 or k141_29_101 or k141_98_69.
- L-Aspartate [extracellular space] ⇌ L-Aspartate [periplasm]. L-aspartate transport via diffusion (extracellular to periplasm), encoded by k141_149_27 or k141_192_337 or k141_270_40 or k141_29_101 or k141_98_69.
- Beta-Alanine [extracellular space] ⇌ Beta-Alanine [periplasm]. Beta-alanine transport via diffusion (extracellular to periplasm), encoded by k141_149_27 or k141_192_337 or k141_270_40 or k141_29_101 or k141_98_69.
- Butanesulfonate [extracellular space] ⇌ Butanesulfonate [periplasm]. Butanesulfonate transport via diffusion (extracellular to periplasm), encoded by k141_149_27 or k141_192_337 or k141_270_40 or k141_29_101 or k141_98_69.
- Butyrate (n-C4:0) [extracellular space] ⇌ Butyrate (n-C4:0) [periplasm]. Butyrate transport via diffusion (extracellular to periplasm), encoded by k141_149_27 or k141_192_337 or k141_270_40 or k141_29_101 or k141_98_69.
- Calcium [extracellular space] ⇌ Calcium [periplasm]. Calcium (Ca+2) transport via diffusion (extracellular to periplasm) (EC 3.6.3.8), encoded by k141_149_27 or k141_192_337 or k141_270_40 or k141_29_101 or k141_98_69.
- Cadmium [extracellular space] ⇌ Cadmium [periplasm]. Cadmium (Cd+2) transport via diffusion (extracellular to periplasm), encoded by k141_149_27 or k141_192_337 or k141_270_40 or k141_29_101 or k141_98_69.
- Cys Gly [extracellular space] ⇌ Cys Gly [periplasm]. L-Cysteinylglycine transport via diffusion (extracellular to periplasm), encoded by k141_149_27 or k141_192_337 or k141_270_40 or k141_29_101 or k141_98_69.
- Choline [extracellular space] ⇌ Choline [periplasm]. Choline transport via diffusion (extracellular to periplasm), encoded by k141_149_27 or k141_192_337 or k141_270_40 or k141_29_101 or k141_98_69.
- N,N'-diacetylchitobiose [extracellular space] ⇌ N,N'-diacetylchitobiose [periplasm]. Chitobiose transport via diffusion (extracellular to periplasm), encoded by k141_149_27 or k141_270_40 or k141_29_101 or k141_84_97 or k141_98_69.
- Citrate [extracellular space] ⇌ Citrate [periplasm]. Citrate transport via diffusion (extracellular to periplasm), encoded by k141_149_27 or k141_270_40 or k141_29_101 or k141_98_69.
- Cellobiose [extracellular space] ⇌ Cellobiose [periplasm]. Cellobiose transport transport via diffusion extracellular to periplasm, encoded by k141_149_27 or k141_270_40 or k141_29_101 or k141_98_69.
- Chloride [extracellular space] ⇌ Chloride [periplasm]. Chloride (Cl-1) transport via diffusion (extracellular to periplasm), encoded by k141_149_27 or k141_192_337 or k141_270_40 or k141_29_101 or k141_98_69.
- CMP [extracellular space] ⇌ CMP [periplasm]. CMP transport via diffusion (extracellular to periplasm), encoded by k141_149_27 or k141_192_337 or k141_270_40 or k141_29_101 or k141_98_69.
- Chloramphenicol [extracellular space] ⇌ Chloramphenicol [periplasm]. Chloramphenicol transport via diffusion (extracellular to periplasm), encoded by k141_149_27 or k141_270_40 or k141_29_101 or k141_98_69.
- CO2 [extracellular space] ⇌ CO2 [periplasm]. CO2 transport via diffusion (extracellular to periplasm), encoded by k141_149_27 or k141_192_337 or k141_270_40 or k141_29_101 or k141_98_69 (can also be spontaneous).
- Co2+ [extracellular space] ⇌ Co2+ [periplasm]. Cobalt (Co+2) transport via diffusion (extracellular to periplasm), encoded by k141_149_27 or k141_192_337 or k141_270_40 or k141_29_101 or k141_98_69.
- L-Carnitine [extracellular space] ⇌ L-Carnitine [periplasm]. L-carnitine transport via diffusion (extracellular to periplasm), encoded by k141_149_27 or k141_192_337 or k141_270_40 or k141_29_101 or k141_98_69.
- Cytosine [extracellular space] ⇌ Cytosine [periplasm]. Cytosine transport via diffusion (extracellular to periplasm), encoded by k141_149_27 or k141_192_337 or k141_270_40 or k141_29_101 or k141_98_69.
- Copper [extracellular space] ⇌ Copper [periplasm]. Copper (Cu+2) transport via diffusion (extracellular to periplasm), encoded by k141_149_27 or k141_192_337 or k141_270_40 or k141_29_101 or k141_98_69.
- Cu+ [extracellular space] ⇌ Cu+ [periplasm]. Copper (Cu+1) transport via diffusion (extracellular to periplasm), encoded by k141_149_27 or k141_192_337 or k141_270_40 or k141_29_101 or k141_98_69.
- Hydrogen cyanide [extracellular space] ⇌ Hydrogen cyanide [periplasm]. Cyanide transport via diffusion (extracellular to periplasm), encoded by k141_149_27 or k141_192_337 or k141_270_40 or k141_29_101 or k141_98_69.
- Cyanate [extracellular space] ⇌ Cyanate [periplasm]. Cyanate transport via diffusion (extracellular to periplasm), encoded by k141_149_27 or k141_192_337 or k141_270_40 or k141_29_101 or k141_98_69.
- D-Cysteine [extracellular space] ⇌ D-Cysteine [periplasm]. D-cysteine transport via diffusion (extracellular to periplasm), encoded by k141_149_27 or k141_192_337 or k141_270_40 or k141_29_101 or k141_98_69.
- L-Cysteine [extracellular space] ⇌ L-Cysteine [periplasm]. L-cysteine transport via diffusion (extracellular to periplasm), encoded by k141_149_27 or k141_192_337 or k141_270_40 or k141_29_101 or k141_98_69.
- Cytidine [extracellular space] ⇌ Cytidine [periplasm]. Cytidine transport via diffusion (extracellular to periplasm), encoded by k141_149_27 or k141_192_337 or k141_270_40 or k141_29_101 or k141_98_69.
- D-Alanine [extracellular space] ⇌ D-Alanine [periplasm]. D-Alanine transport via diffusion (extracellular to periplasm), encoded by k141_149_27 or k141_192_337 or k141_270_40 or k141_29_101 or k141_98_69.
- DAMP [extracellular space] ⇌ DAMP [periplasm]. DAMP transport via diffusion (extracellular to periplasm), encoded by k141_149_27 or k141_192_337 or k141_270_40 or k141_29_101 or k141_98_69.
- 1,5-Diaminopentane [extracellular space] ⇌ 1,5-Diaminopentane [periplasm]. 1,5-Diaminopentane transport via diffusion (extracellular to periplasm), encoded by k141_149_27 or k141_192_337 or k141_270_40 or k141_29_101 or k141_98_69.
- D Arabinose [extracellular space] ⇌ D Arabinose [periplasm]. D-arabinose transport via diffusion (extracellular to periplasm), encoded by k141_149_27 or k141_270_40 or k141_29_101 or k141_98_69.
- Decanoate (n-C10:0) [extracellular space] ⇌ Decanoate (n-C10:0) [periplasm]. Decanoate transport via diffusion (extracellular to periplasm), encoded by k141_149_27 or k141_192_337 or k141_270_40 or k141_29_101 or k141_98_69.
- DCMP [extracellular space] ⇌ DCMP [periplasm]. DCMP transport via diffusion (extracellular to periplasm), encoded by k141_149_27 or k141_192_337 or k141_270_40 or k141_29_101 or k141_98_69.
- 2-Dehydro-3-deoxy-D-gluconate [extracellular space] ⇌ 2-Dehydro-3-deoxy-D-gluconate [periplasm]. 2-dehydro-3-deoxy-D-gluconate transport via diffusion (extracellular to periplasm), encoded by k141_149_27 or k141_192_337 or k141_270_40 or k141_29_101 or k141_98_69.
- DGMP [extracellular space] ⇌ DGMP [periplasm]. DGMP transport via diffusion (extracellular to periplasm), encoded by k141_149_27 or k141_192_337 or k141_270_40 or k141_29_101 or k141_98_69.
- Deoxyguanosine [extracellular space] ⇌ Deoxyguanosine [periplasm]. Deoxyguanosine transport via diffusion (extracellular to periplasm), encoded by k141_149_27 or k141_192_337 or k141_270_40 or k141_29_101 or k141_98_69.
- Dihydroxyacetone [extracellular space] ⇌ Dihydroxyacetone [periplasm]. Dihydroxyacetone transport via diffusion (extracellular to periplasm), encoded by k141_149_27 or k141_192_337 or k141_270_40 or k141_29_101 or k141_98_69.
- DIMP C10H12N4O7P [extracellular space] ⇌ DIMP C10H12N4O7P [periplasm]. DIMP transport via diffusion (extracellular to periplasm), encoded by k141_149_27 or k141_192_337 or k141_270_40 or k141_29_101 or k141_98_69.
- Deoxyinosine [extracellular space] ⇌ Deoxyinosine [periplasm]. Deoxyinosine transport via diffusion (extracellular to periplasm), encoded by k141_149_27 or k141_192_337 or k141_270_40 or k141_29_101 or k141_98_69.
- Dimethyl sulfoxide [extracellular space] ⇌ Dimethyl sulfoxide [periplasm]. Dimethyl sulfoxide transport via diffusion (extracellular to periplasm), encoded by k141_149_27 or k141_192_337 or k141_270_40 or k141_29_101 or k141_98_69.
- Dimethyl sulfide [extracellular space] ⇌ Dimethyl sulfide [periplasm]. Dimethyl sulfide transport via diffusion (extracellular to periplasm), encoded by k141_149_27 or k141_192_337 or k141_270_40 or k141_29_101 or k141_98_69.
- Dopamine [extracellular space] ⇌ Dopamine [periplasm]. Dopamine transport via diffusion (extracellular to periplasm), encoded by k141_149_27 or k141_192_337 or k141_270_40 or k141_29_101 or k141_98_69.
- Doxorubicin [extracellular space] ⇌ Doxorubicin [periplasm]. Doxorubicin transport via diffusion (extracellular to periplasm), encoded by k141_149_27 or k141_270_40 or k141_29_101 or k141_98_69.
- Deoxyribose [extracellular space] ⇌ Deoxyribose [periplasm]. Deoxyribose transport via diffusion extracellular to periplasm, encoded by k141_149_27 or k141_270_40 or k141_29_101 or k141_98_69.
- D-Serine [extracellular space] ⇌ D-Serine [periplasm]. D-serine transport via diffusion (extracellular to periplasm), encoded by k141_149_27 or k141_192_337 or k141_270_40 or k141_29_101 or k141_98_69.
- DTMP [extracellular space] ⇌ DTMP [periplasm]. DTMP transport via diffusion (extracellular to periplasm), encoded by k141_149_27 or k141_192_337 or k141_270_40 or k141_29_101 or k141_98_69.
- DUMP [extracellular space] ⇌ DUMP [periplasm]. DUMP transport via diffusion (extracellular to periplasm), encoded by k141_149_27 or k141_192_337 or k141_270_40 or k141_29_101 or k141_98_69.
- D-Lactate [extracellular space] ⇌ D-Lactate [periplasm]. D-lactate transport via diffusion (extracellular to periplasm), encoded by k141_149_27 or k141_192_337 or k141_270_40 or k141_29_101 or k141_98_69.
- Ethanolamine [extracellular space] ⇌ Ethanolamine [periplasm]. Ethanolamine transport via diffusion (extracellular), encoded by k141_149_27 or k141_192_337 or k141_270_40 or k141_29_101 or k141_98_69.
- Ethanesulfonate [extracellular space] ⇌ Ethanesulfonate [periplasm]. Ethanesulfonate transport via diffusion (extracellular to periplasm), encoded by k141_149_27 or k141_192_337 or k141_270_40 or k141_29_101 or k141_98_69.
- Ethanol [extracellular space] ⇌ Ethanol [periplasm]. Ethanol transport via diffusion (extracellular to periplasm), encoded by k141_149_27 or k141_192_337 or k141_270_40 or k141_29_101 or k141_98_69.
- D-Fructose 6-phosphate [extracellular space] ⇌ D-Fructose 6-phosphate [periplasm]. Fructose 6-phosphate transport via diffusion (extracellular to periplasm), encoded by k141_149_27 or k141_192_337 or k141_270_40 or k141_29_101 or k141_98_69.
- Formaldehyde [extracellular space] ⇌ Formaldehyde [periplasm]. Formaldehyde transport via diffusion (extracellular to periplasm), encoded by k141_149_27 or k141_192_337 or k141_270_40 or k141_29_101 or k141_98_69.
- Fe2+ [extracellular space] ⇌ Fe2+ [periplasm]. Iron (II) transport via diffusion (extracellular to periplasm), encoded by k141_149_27 or k141_188_69 or k141_192_337 or k141_270_40 or k141_29_101 or k141_98_69.
- Iron (Fe3+) [extracellular space] ⇌ Iron (Fe3+) [periplasm]. Iron (III) transport via diffusion (extracellular to periplasm), encoded by k141_149_27 or k141_192_337 or k141_270_40 or k141_29_101 or k141_98_69.
- Formamide [extracellular space] ⇌ Formamide [periplasm]. Formamide transport via diffusion extracellular to periplasm, encoded by k141_149_27 or k141_270_40 or k141_29_101 or k141_98_69.
- Formate [extracellular space] ⇌ Formate [periplasm]. Formate transport via diffusion (extracellular to periplasm), encoded by k141_149_27 or k141_192_337 or k141_270_40 or k141_29_101 or k141_98_69.
- D-Fructuronate [extracellular space] ⇌ D-Fructuronate [periplasm]. D-fructuronate transport via diffusion (extracellular), encoded by k141_149_27 or k141_192_337 or k141_270_40 or k141_29_101 or k141_98_69.
- D-Fructose [extracellular space] ⇌ D-Fructose [periplasm]. D-fructose transport via diffusion (extracellular to periplasm), encoded by k141_149_27 or k141_192_337 or k141_270_40 or k141_29_101 or k141_98_69.
- L-Fucose [extracellular space] ⇌ L-Fucose [periplasm]. L-fucose transport via diffusion (extracellular to periplasm), encoded by k141_149_27 or k141_192_337 or k141_270_40 or k141_29_101 or k141_98_69.
- Fumarate [extracellular space] ⇌ Fumarate [periplasm]. Fumarate transport via diffusion (extracellular to periplasm), encoded by k141_149_27 or k141_192_337 or k141_270_40 or k141_29_101 or k141_98_69.
- Fusidic acid [extracellular space] ⇌ Fusidic acid [periplasm]. Fusidic acid transport via diffusion (extracellular to periplasm), encoded by k141_149_27 or k141_270_40 or k141_29_101 or k141_98_69.
- D-Glucose 1-phosphate [extracellular space] ⇌ D-Glucose 1-phosphate [periplasm]. D-glucose 1-phosphate transport via diffusion, encoded by k141_149_27 or k141_192_337 or k141_270_40 or k141_29_101 or k141_98_69.
- Sn-Glycero-3-phosphocholine [extracellular space] ⇌ Sn-Glycero-3-phosphocholine [periplasm]. Glycero-3-phosphocholine transport via diffusion (extracellular to periplasm), encoded by k141_149_27 or k141_192_337 or k141_270_40 or k141_29_101 or k141_98_69.
- Sn-Glycero-3-phosphoethanolamine [extracellular space] ⇌ Sn-Glycero-3-phosphoethanolamine [periplasm]. Glycero-3-phosphoethanolamine transport via diffusion (extracellular to periplasm), encoded by k141_149_27 or k141_192_337 or k141_270_40 or k141_29_101 or k141_98_69.
- Glycerophosphoglycerol [extracellular space] ⇌ Glycerophosphoglycerol [periplasm]. Glycerophoglycerol transport via diffusion (extracellular to periplasm), encoded by k141_149_27 or k141_192_337 or k141_270_40 or k141_29_101 or k141_98_69.
- Sn-Glycero-3-phospho-1-inositol [extracellular space] ⇌ Sn-Glycero-3-phospho-1-inositol [periplasm]. Glycero-3-phospho-1-inositol transport via diffusion (extracellular to periplasm), encoded by k141_149_27 or k141_192_337 or k141_270_40 or k141_29_101 or k141_98_69.
- Glycerophosphoserine [extracellular space] ⇌ Glycerophosphoserine [periplasm]. Glycerophosphserine transport via diffusion (extracellular to periplasm), encoded by k141_149_27 or k141_192_337 or k141_270_40 or k141_29_101 or k141_98_69.
- D-Glucose 6-phosphate [extracellular space] ⇌ D-Glucose 6-phosphate [periplasm]. Glucose 6-phosphate transport via diffusion (extracellular to periplasm), encoded by k141_149_27 or k141_192_337 or k141_270_40 or k141_29_101 or k141_98_69.
- Alpha-D-Galactose 1-phosphate [extracellular space] ⇌ Alpha-D-Galactose 1-phosphate [periplasm]. D-galactose 1-phosphate transport via diffusion (extracellular to periplasm), encoded by k141_149_27 or k141_192_337 or k141_270_40 or k141_29_101 or k141_98_69.
- D Galactosamine C6H13NO5 [extracellular space] ⇌ D Galactosamine C6H13NO5 [periplasm]. D Galactosamine transport transport via diffusion extracellular to periplasm, encoded by k141_149_27 or k141_270_40 or k141_29_101 or k141_98_69.
- Beta D-Galactose [extracellular space] ⇌ Beta D-Galactose [periplasm]. Beta D-galactose transport via diffusion (extracellular to periplasm), encoded by k141_149_27 or k141_192_337 or k141_270_40 or k141_29_101 or k141_98_69.
- L-Galactonate [extracellular space] ⇌ L-Galactonate [periplasm]. L-galactonate transport via diffusion (extracellular to periplasm), encoded by k141_149_27 or k141_192_337 or k141_270_40 or k141_29_101 or k141_98_69.
- D-Galactonate [extracellular space] ⇌ D-Galactonate [periplasm]. D-galactonate transport via diffusion (extracellular to periplasm), encoded by k141_149_27 or k141_192_337 or k141_270_40 or k141_29_101 or k141_98_69.
- D-Galactarate [extracellular space] ⇌ D-Galactarate [periplasm]. D-galactarte transport via diffusion (extracellular to periplasm), encoded by k141_149_27 or k141_192_337 or k141_270_40 or k141_29_101 or k141_98_69.
- Galactitol [extracellular space] ⇌ Galactitol [periplasm]. Galactitol transport via diffusion (extracellular to periplasm), encoded by k141_149_27 or k141_192_337 or k141_270_40 or k141_29_101 or k141_98_69.
- D-Galacturonate [extracellular space] ⇌ D-Galacturonate [periplasm]. D-galacturonate transport via diffusion (extracellular to periplasm), encoded by k141_149_27 or k141_192_337 or k141_270_40 or k141_29_101 or k141_98_69.
- D-Galactose [extracellular space] ⇌ D-Galactose [periplasm]. D-galactose transport via diffusion (extracellular to periplasm), encoded by k141_149_27 or k141_192_337 or k141_270_40 or k141_29_101 or k141_98_69.
- D-Glucosamine 6-phosphate [extracellular space] ⇌ D-Glucosamine 6-phosphate [periplasm]. D-glucosamine 6-phosphate transport via diffusion (extracellular to periplasm), encoded by k141_149_27 or k141_192_337 or k141_270_40 or k141_29_101 or k141_98_69.
- D-Glucosamine [extracellular space] ⇌ D-Glucosamine [periplasm]. D-glucosamine transport via diffusion (extracellular to periplasm), encoded by k141_149_27 or k141_192_337 or k141_270_40 or k141_29_101 or k141_98_69.
- Gamma-butyrobetaine [extracellular space] ⇌ Gamma-butyrobetaine [periplasm]. Gamma-butyrobetaine transport via diffusion (extracellular to periplasm), encoded by k141_149_27 or k141_270_40 or k141_29_101 or k141_98_69.
- GDP [extracellular space] ⇌ GDP [periplasm]. GDP transport via diffusion (extracellular to periplasm), encoded by k141_149_27 or k141_192_337 or k141_270_40 or k141_29_101 or k141_98_69.
- D-Gluconate [extracellular space] ⇌ D-Gluconate [periplasm]. D-gluconate transport via diffusion (extracellular to periplasm), encoded by k141_149_27 or k141_192_337 or k141_270_40 or k141_29_101 or k141_98_69.
- D-Glucarate [extracellular space] ⇌ D-Glucarate [periplasm]. D-glucarate transport via diffusion (extracellular to periplasm), encoded by k141_149_27 or k141_192_337 or k141_270_40 or k141_29_101 or k141_98_69.
- D-Glucuronate 1-phosphate [extracellular space] ⇌ D-Glucuronate 1-phosphate [periplasm]. D-glucuronate 1-phosphate transport via diffusion (extracellular to periplasm), encoded by k141_149_27 or k141_192_337 or k141_270_40 or k141_29_101 or k141_98_69.
- D-Glucuronate [extracellular space] ⇌ D-Glucuronate [periplasm]. D-glucuronat transport via diffusion (extracellular to periplasm), encoded by k141_149_27 or k141_192_337 or k141_270_40 or k141_29_101 or k141_98_69.
- D-Glucose [extracellular space] ⇌ D-Glucose [periplasm]. Glucose transport via diffusion (extracellular to periplasm), encoded by k141_149_27 or k141_270_40 or k141_29_101 or k141_98_69.
- L-Glutamine [extracellular space] ⇌ L-Glutamine [periplasm]. L-glutamine transport via diffusion (extracellular to periplasm), encoded by k141_149_27 or k141_192_337 or k141_270_40 or k141_29_101 or k141_98_69.
- L-Glutamate [extracellular space] ⇌ L-Glutamate [periplasm]. L-glutamate transport via diffusion (extracellular to periplasm), encoded by k141_149_27 or k141_192_337 or k141_270_40 or k141_29_101 or k141_98_69.

Subsystem: Transport, Outer Membrane Porin